One subsystem of Path2Models BMID000000142037, a genome-scale metabolic model of Clostridium botulinum (strain ATCC 19397 / Type A): 2 reactions and 2 genes.
The model assigns no subsystems; reactions are grouped by the KEGG pathway of their KEGG reaction, so a group may be only a fragment of its pathway. Arrows are two-way because the pipeline did not curate directions.

reaction | equation | compartment | EC | gene rule | PMID
butanoyl-CoA:acetyl-CoA C-butanoyltransferase | CoA + 3-oxohexanoyl-CoA <-> acetyl-CoA(4-) + butanoyl-CoA | intracellular | 2.3.1.155, 2.3.1.16, 2.3.1.9 | CLB_3236 | -
trans-Hex-2-enoyl-CoA reductase | H(+) + NADPH + trans-hex-2-enoyl-CoA <-> NADP(+) + hexanoyl-CoA | intracellular | 1.3.1.38, 1.3.1.8 | CLB_3235 | -

Subsystem: Fatty acid elongation